C_symbiosum (DriesClose/Validation-PaRMMoSaHN): NAD biosynthesis from 2-amino-3-carboxymuconate semialdehyde
Organism: an organism or community that the file does not name
5 reactions and 3 genes.

1. ATP:nicotinamide-nucleotide adenylyltransferase (rxn00105_c0), EC 2.7.7.18
   ATP + Nicotinamide ribonucleotide <-> PPi + NAD  (cytosol)
   Genes: NOEMGP_02545
   KEGG R00137; MetaNetX MNXR95841

2. Nicotinate-nucleotide:pyrophosphate phosphoribosyltransferase (carboxylating) (rxn02402_c0), EC 2.4.2.19
   H+ + PRPP + Quinolinate -> PPi + CO2 + Nicotinate ribonucleotide  (cytosol)
   Genes: NOEMGP_18240
   KEGG R03348; MetaNetX MNXR101980

3. ATP:nicotinamide-nucleotide adenylyltransferase (rxn02155_c0), EC 2.7.7.18
   ATP + Nicotinate ribonucleotide <-> PPi + Deamido-NAD  (cytosol)
   Genes: NOEMGP_02545
   KEGG R03005; MetaNetX MNXR101978

4. deamido-NAD+:ammonia ligase (AMP-forming) (rxn00138_c0), EC 6.3.5.1
   NH3 + ATP + Deamido-NAD -> PPi + 2 H+ + NAD + AMP  (cytosol)
   Genes: NOEMGP_07355
   KEGG R00189; MetaNetX MNXR101897

5. Deamido-NAD+:L-glutamine amido-ligase (AMP-forming) (rxn00190_c0), EC 6.3.5.1
   H2O + ATP + L-Glutamine + Deamido-NAD -> PPi + 2 H+ + NAD + L-Glutamate + AMP  (cytosol)
   Genes: NOEMGP_07355
   KEGG R00257; MetaNetX MNXR97678